Cardiolipin Biosynthesis CL(8:0/13:0/i-19:0/a-25:0) (SMP0671283)

Organism: Rattus norvegicus
Category: Metabolite Pathway / Metabolic
Propagated by homology from SMP0228800

Description
Cardiolipin (CL) is an important component of the inner mitochondrial membrane where it constitutes about 20% of the total lipid composition. It is essential for the optimal function of numerous enzymes that are involved in mitochondrial energy metabolism (Wikipedia). Cardiolipin biosynthesis occurs mainly in the mitochondria, but there also exists an alternative synthesis route for CDP-diacylglycerol that takes place in the endoplasmic reticulum. This second route may supplement this pathway. All membrane-localized enzymes are coloured dark green in the image. First, dihydroxyacetone phosphate (or glycerone phosphate) from glycolysis is used by the cytosolic enzyme glycerol-3-phosphate dehydrogenase [NAD(+)] to synthesize sn-glycerol 3-phosphate. Second, the mitochondrial outer membrane enzyme glycerol-3-phosphate acyltransferase esterifies an acyl-group to the sn-1 position of sn-glycerol 3-phosphate to form 1-acyl-sn-glycerol 3-phosphate (lysophosphatidic acid or LPA). Third, the enzyme 1-acyl-sn-glycerol-3-phosphate acyltransferase converts LPA into phosphatidic acid (PA or 1,2-diacyl-sn-glycerol 3-phosphate) by esterifying an acyl-group to the sn-2 position of the glycerol backbone. PA is then transferred to the inner mitochondrial membrane to continue cardiolipin synthesis. Fourth, magnesium-dependent phosphatidate cytidylyltransferase catalyzes the conversion of PA into CDP-diacylglycerol. Fifth, CDP-diacylglycerol--glycerol-3-phosphate 3-phosphatidyltransferase synthesizes phosphatidylglycerophosphate (PGP). Sixth, phosphatidylglycerophosphatase and protein-tyrosine phosphatase dephosphorylates PGP to form phosphatidylglycerol (PG). Last, cardiolipin synthase catalyzes the synthesis of cardiolipin by transferring a phosphatidyl group from a second CDP-diacylglycerol to PG. It requires a divalent metal cation cofactor.

References
PMID 15057822, PMID 22673903, PMID 15489334, PMID 15632090